SRR9222442.asm1 (Gibbons-Lab/2021_microbiome_course_data): Transport, Inner Membrane (part 3 of 3)
Organism: an organism or community that the file does not name
364 reactions and 186 genes.
The model file names no subsystems; reactions are grouped by the subsystem or pathway that their identifiers have in BiGG, VMH, KEGG or MetaCyc, so a group may be only a fragment of its pathway.

244. Phosphatidylglycerophosphate transport via ABC system (n-C14:1, periplasm)
   ATP [cytosol] + H2O [cytosol] + Phosphatidylglycerophosphate (ditetradec-7-enoyl, n-C14:1) [cytosol] -> ADP [cytosol] + H+ [cytosol] + Phosphatidylglycerophosphate (ditetradec-7-enoyl, n-C14:1) [periplasm] + Phosphate [cytosol]
   Genes: k141_1016_124

245. Phosphatidylglycerophosphate transport via ABC system (n-C16:0, periplasm)
   ATP [cytosol] + H2O [cytosol] + Phosphatidylglycerophosphate (dihexadecanoyl, n-C16:0) [cytosol] -> ADP [cytosol] + H+ [cytosol] + Phosphatidylglycerophosphate (dihexadecanoyl, n-C16:0) [periplasm] + Phosphate [cytosol]
   Genes: k141_1016_124

246. Phosphatidylglycerophosphate transport via ABC system (n-C16:1, periplasm)
   ATP [cytosol] + H2O [cytosol] + Phosphatidylglycerophosphate (dihexadec-9-enoyl, n-C16:1) [cytosol] -> ADP [cytosol] + H+ [cytosol] + Phosphatidylglycerophosphate (dihexadec-9-enoyl, n-C16:1) [periplasm] + Phosphate [cytosol]
   Genes: k141_1016_124

247. Phosphatidylglycerophosphate transport via ABC system (n-C18:0, periplasm)
   ATP [cytosol] + H2O [cytosol] + Phosphatidylglycerophosphate (dioctadecanoyl, n-C18:0) [cytosol] -> ADP [cytosol] + H+ [cytosol] + Phosphatidylglycerophosphate (dioctadecanoyl, n-C18:0) [periplasm] + Phosphate [cytosol]
   Genes: k141_1016_124

248. Phosphatidylglycerophosphate transport via ABC system (n-C18:1, periplasm)
   ATP [cytosol] + H2O [cytosol] + Phosphatidylglycerophosphate (dioctadec-11-enoyl, n-C18:1) [cytosol] -> ADP [cytosol] + H+ [cytosol] + Phosphatidylglycerophosphate (dioctadec-11-enoyl, n-C18:1) [periplasm] + Phosphate [cytosol]
   Genes: k141_1016_124

249. Phosphate transport in via three Na+ symporter (periplasm)
   3 Sodium [periplasm] + Phosphate [periplasm] -> 3 Sodium [cytosol] + Phosphate [cytosol]
   Genes: k141_193_6

250. Pantothenate sodium symporter (periplasm)
   Sodium [periplasm] + (R)-Pantothenate [periplasm] -> Sodium [cytosol] + (R)-Pantothenate [cytosol]
   Genes: k141_834_97

251. H+/Propionate symporter (periplasm)
   H+ [periplasm] + Propionate (n-C3:0) [periplasm] -> H+ [cytosol] + Propionate (n-C3:0) [cytosol]
   Genes: k141_794_224

252. Na+/Propionate symporter (periplasm)
   Sodium [periplasm] + Propionate (n-C3:0) [periplasm] -> Sodium [cytosol] + Propionate (n-C3:0) [cytosol]
   Genes: k141_645_110 or k141_794_224

253. Propanol transport in via proton symport (periplasm)
   H+ [periplasm] + 1-Propanol [periplasm] -> H+ [cytosol] + 1-Propanol [cytosol]

254. 3-phenylpropionate transport via proton symport, reversible (periplasm)
   H+ [periplasm] + Phenylpropanoate [periplasm] -> H+ [cytosol] + Phenylpropanoate [cytosol]
   Genes: k141_185_53

255. L-Prolinylglycine (Pro-Gly) transport via ABC system (periplasm)
   ATP [cytosol] + H2O [cytosol] + L-Prolinylglycine [periplasm] -> ADP [cytosol] + H+ [cytosol] + Phosphate [cytosol] + L-Prolinylglycine [cytosol]
   Genes: k141_794_23 and k141_794_24 and k141_794_25 and k141_794_26 and k141_794_27

256. L-proline transport via ABC system (periplasm)
   ATP [cytosol] + H2O [cytosol] + L-Proline [periplasm] -> ADP [cytosol] + H+ [cytosol] + Phosphate [cytosol] + L-Proline [cytosol]
   Genes: k141_811_17 or k141_834_73 or (k141_811_16 and k141_811_17) or (k141_794_76 and k141_811_41 and k141_811_43) or (k141_811_15 and k141_811_16 and k141_811_17)

257. L-proline reversible transport via proton symport (periplasm)
   H+ [periplasm] + L-Proline [periplasm] -> H+ [cytosol] + L-Proline [cytosol]
   Genes: k141_111_18 or k141_613_197 or k141_645_143

258. Na+/Proline-L symporter (periplasm)
   Sodium [periplasm] + L-Proline [periplasm] -> Sodium [cytosol] + L-Proline [cytosol]
   Genes: k141_645_110

259. Pseudouridine transport via permease
   Pseudouridine [periplasm] -> Pseudouridine [cytosol]
   Genes: k141_47_7

260. Putrescine transport via ABC system (periplasm), EC 3.6.3.31
   ATP [cytosol] + H2O [cytosol] + Putrescine [periplasm] -> ADP [cytosol] + H+ [cytosol] + Phosphate [cytosol] + Putrescine [cytosol]
   Genes: k141_110_92 or k141_111_191 or k141_645_189 or (k141_110_92 and k141_185_85) or (k141_2_161 and k141_2_163) or (k141_110_70 and k141_110_92 and k141_2_162) or (k141_2_160 and k141_2_161 and k141_2_163) or (k141_2_161 and k141_2_162 and k141_2_163) or (k141_2_160 and k141_2_161 and k141_2_162 and k141_2_163)

261. Putrescine/ornithine antiporter (periplasm)
   Ornithine [cytosol] + Putrescine [periplasm] <-> Ornithine [periplasm] + Putrescine [cytosol]
   Genes: k141_436_6

262. Arginine/ornithine antiporter (periplasm)
   L-Arginine [periplasm] + Ornithine [cytosol] <-> L-Arginine [cytosol] + Ornithine [periplasm]
   Genes: k141_789_11

263. Arginine/agmatine antiport (periplasm)
   Agmatine [cytosol] + L-Arginine [periplasm] <-> Agmatine [periplasm] + L-Arginine [cytosol]
   Genes: k141_436_6

264. L-arginine transport out via proton antiport (cytoplasm to periplasm)
   L-Arginine [cytosol] + H+ [periplasm] -> L-Arginine [periplasm] + H+ [cytosol]
   Genes: k141_299_85

265. L-arginine transport via ABC system (periplasm), EC 3.6.3.21
   L-Arginine [periplasm] + ATP [cytosol] + H2O [cytosol] -> ADP [cytosol] + L-Arginine [cytosol] + H+ [cytosol] + Phosphate [cytosol]
   Genes: (k141_1016_86 and k141_1016_87) or (k141_794_76 and k141_811_41) or (k141_1016_86 and k141_1016_87 and k141_1016_89) or (k141_794_76 and k141_811_41 and k141_811_43) or (k141_1016_86 and k141_1016_87 and k141_1016_88 and k141_1016_89)

266. L lysine transport in via proton symport  periplasm
   L-Arginine [periplasm] + H+ [periplasm] -> L-Arginine [cytosol] + H+ [cytosol]
   Genes: k141_681_228

267. Ornithine transport via ABC system (periplasm), EC 3.6.3.21
   ATP [cytosol] + H2O [cytosol] + Ornithine [periplasm] -> ADP [cytosol] + H+ [cytosol] + Ornithine [cytosol] + Phosphate [cytosol]
   Genes: (k141_1016_86 and k141_1016_87) or (k141_1016_86 and k141_1016_87 and k141_1016_89) or (k141_1016_86 and k141_1016_87 and k141_1016_88 and k141_1016_89) or (k141_1016_86 and k141_1016_87 and k141_1016_88 and k141_1016_94)

268. Putrescine transport in via proton symport
   H+ [periplasm] + Putrescine [periplasm] -> H+ [cytosol] + Putrescine [cytosol]
   Genes: k141_436_6 or k141_681_226

269. Pyridoxamine import
   Pyridoxamine [periplasm] -> Pyridoxamine [cytosol]

270. Pyridoxine import
   Pyridoxine [periplasm] -> Pyridoxine [cytosol]

271. Pyruvate reversible transport via proton symport (periplasm)
   H+ [periplasm] + Pyruvate [periplasm] -> H+ [cytosol] + Pyruvate [cytosol]
   Genes: k141_794_224

272. Pyruvate transport via sodium symport
   Sodium [periplasm] + Pyruvate [periplasm] -> Sodium [cytosol] + Pyruvate [cytosol]
   Genes: k141_794_224

273. P methyltoluene passive diffusion
   P-methyltoluene [periplasm] -> P-methyltoluene [cytosol]

274. R 3 Hydroxyphenyl acid transport diffusion C50   periplasm
   3 Hydroxy 5 phenylpentanoic acic [periplasm] <-> 3 Hydroxy 5 phenylpentanoic acic [cytosol]

275. D-ribose transport via ABC system (periplasm), EC 3.6.3.17
   ATP [cytosol] + H2O [cytosol] + D-Ribose [periplasm] -> ADP [cytosol] + H+ [cytosol] + Phosphate [cytosol] + D-Ribose [cytosol]
   Genes: k141_414_21 or k141_414_22 or k141_789_41 or (k141_414_20 and k141_414_22) or (k141_414_22 and k141_789_41) or (k141_414_23 and k141_681_50) or (k141_645_326 and k141_789_41) or (k141_414_21 and k141_414_22 and k141_414_23) or (k141_414_20 and k141_414_21 and k141_414_22 and k141_414_23)

276. Salmochelin S4 transport via ABC system periplasm
   ATP [cytosol] + H2O [cytosol] + Salmochelin-S4 [cytosol] -> ADP [cytosol] + H+ [cytosol] + Phosphate [cytosol] + Salmochelin-S4 [periplasm]
   Genes: k141_1016_124 or k141_299_93

277. Salmochelin SX facilitated transport periplasm
   Salmochelin-SX [periplasm] <-> Salmochelin-SX [cytosol]

278. L-serine reversible transport via proton symport (periplasm)
   H+ [periplasm] + L-Serine [periplasm] -> H+ [cytosol] + L-Serine [cytosol]
   Genes: k141_1016_79

279. L-serine via sodium symport (periplasm)
   Sodium [periplasm] + L-Serine [periplasm] -> Sodium [cytosol] + L-Serine [cytosol]
   Genes: k141_834_21

280. Shikimate transport in via proton symport (periplasm)
   H+ [periplasm] + Shikimate [periplasm] -> H+ [cytosol] + Shikimate [cytosol]
   Genes: k141_111_18 or k141_645_143

281. Sulfite transport via ABC system (periplasm)
   ATP [cytosol] + H2O [cytosol] + Sulfite [periplasm] -> ADP [cytosol] + H+ [cytosol] + Phosphate [cytosol] + Sulfite [cytosol]
   Genes: k141_111_47 and k141_185_85 and k141_185_86 and k141_185_87

282. Sulfate transport via sodium symport
   Sodium [periplasm] + Sulfate [periplasm] -> Sodium [cytosol] + Sulfate [cytosol]
   Genes: k141_208_40

283. Sulfoacetate transport via ABC system (periplasm)
   ATP [cytosol] + H2O [cytosol] + Sulfoacetate [periplasm] -> ADP [cytosol] + H+ [cytosol] + Phosphate [cytosol] + Sulfoacetate [cytosol]
   Genes: k141_1026_16 or k141_2_10 or k141_789_69

284. D-tartrate transport via proton symport (3 H) (periplasm)
   3 H+ [periplasm] + D-tartrate [periplasm] -> 3 H+ [cytosol] + D-tartrate [cytosol]
   Genes: k141_436_76

285. Taurine transport via ABC system (periplasm), EC 3.6.3.36
   ATP [cytosol] + H2O [cytosol] + Taurine [periplasm] -> ADP [cytosol] + H+ [cytosol] + Phosphate [cytosol] + Taurine [cytosol]
   Genes: k141_2_10 or k141_789_69 or k141_834_17

286. Thiocyanate transport via diffusion  periplasm to periplasm
   Thiocyanate [periplasm] <-> Thiocyanate [cytosol]
   Genes: none (spontaneous)

287. Thymidine transport in via proton symport (periplasm)
   H+ [periplasm] + Thymidine [periplasm] -> H+ [cytosol] + Thymidine [cytosol]
   Genes: k141_185_96 or k141_645_155

288. Thiamine transport via ABC system (periplasm)
   ATP [cytosol] + H2O [cytosol] + Thiamin [periplasm] -> ADP [cytosol] + H+ [cytosol] + Phosphate [cytosol] + Thiamin [cytosol]
   Genes: k141_47_106 and k141_47_107 and k141_47_108

289. Trinitrotoluene transport via diffusion  periplasm to cytosol  irreversible
   2 4 6 Trinitrotoluene [periplasm] -> 2 4 6 Trinitrotoluene [cytosol]

290. Toluene transport in via proton symport
   H+ [periplasm] + Toluene [periplasm] -> H+ [cytosol] + Toluene [cytosol]

291. Tetracycline transport
   H+ [periplasm] + Tetracycline [periplasm] -> H+ [cytosol] + Tetracycline [cytosol]

292. Uric acid transporter
   H+ [periplasm] + Urate [periplasm] -> H+ [cytosol] + Urate [cytosol]
   Genes: k141_794_46

293. Uracil transport in via proton symport (periplasm)
   H+ [periplasm] + Uracil [periplasm] -> H+ [cytosol] + Uracil [cytosol]
   Genes: k141_645_152 or k141_794_46

294. Urea transport via facilitate diffusion (periplasm)
   Urea [periplasm] <-> Urea [cytosol]
   Genes: k141_111_40

295. Uridine transport in via proton symport (periplasm)
   H+ [periplasm] + Uridine [periplasm] -> H+ [cytosol] + Uridine [cytosol]
   Genes: k141_185_96 or k141_645_155

296. L-valine transport via ABC system (periplasm)
   ATP [cytosol] + H2O [cytosol] + L-Valine [periplasm] -> ADP [cytosol] + H+ [cytosol] + Phosphate [cytosol] + L-Valine [cytosol]
   Genes: k141_681_103 or k141_834_73 or (k141_681_103 and k141_834_73) or (k141_794_76 and k141_811_41 and k141_811_43)

297. L-valine reversible transport via proton symport (periplasm)
   H+ [periplasm] + L-Valine [periplasm] -> H+ [cytosol] + L-Valine [cytosol]
   Genes: k141_414_47

298. Xanthine transport in via proton symport (periplasm)
   H+ [periplasm] + Xanthine [periplasm] -> H+ [cytosol] + Xanthine [cytosol]
   Genes: k141_645_152 or k141_794_46

299. Xanthosine transport via proton symport (periplasm)
   H+ [periplasm] + Xanthosine [periplasm] -> H+ [cytosol] + Xanthosine [cytosol]
   Genes: k141_645_155

300. D-xylose transport via ABC system (periplasm)
   ATP [cytosol] + H2O [cytosol] + D-Xylose [periplasm] -> ADP [cytosol] + H+ [cytosol] + Phosphate [cytosol] + D-Xylose [cytosol]
   Genes: k141_414_21 or (k141_414_21 and k141_414_22)

301. 4-hydroxybenzoate transport out via antiporter
   4-Hydroxybenzoate [cytosol] + H+ [periplasm] -> 4-Hydroxybenzoate [periplasm] + H+ [cytosol]
   Genes: k141_811_8

302. UHBZ1t LPAREN pp RPAREN
   4-Hydroxybenzoate [periplasm] + H+ [periplasm] -> 4-Hydroxybenzoate [cytosol] + H+ [cytosol]
   Genes: k141_794_139

303. L-arabinose transport via ABC system (periplasm), EC 3.6.3.17
   L-Arabinose [periplasm] + ATP [cytosol] + H2O [cytosol] -> ADP [cytosol] + L-Arabinose [cytosol] + H+ [cytosol] + Phosphate [cytosol]
   Genes: (k141_414_21 and k141_414_22) or (k141_414_22 and k141_681_50)

304. L-arabinose transport via proton antiport (periplasm)
   L-Arabinose [cytosol] + H+ [periplasm] -> L-Arabinose [periplasm] + H+ [cytosol]
   Genes: k141_645_209

305. L-arabinose transport via proton symport (periplasm)
   L-Arabinose [periplasm] + H+ [periplasm] -> L-Arabinose [cytosol] + H+ [cytosol]
   Genes: k141_789_81

306. Cadmium (Cd+2) transport out via proton antiport (periplasm)
   Cadmium [cytosol] + H+ [periplasm] + Potassium [periplasm] -> Cadmium [periplasm] + H+ [cytosol] + Potassium [cytosol]
   Genes: k141_645_139 or k141_645_140 or k141_85_30 or (k141_299_131 and k141_645_139) or (k141_299_131 and k141_645_140)

307. Ammonium transport out via K+ antiport (periplasm)
   Potassium [cytosol] + Ammonium [periplasm] -> Potassium [periplasm] + Ammonium [cytosol]
   Genes: k141_110_127

308. Cobalt transport out via proton antiporter (periplasm)
   Co2+ [cytosol] + H+ [periplasm] + Potassium [periplasm] -> Co2+ [periplasm] + H+ [cytosol] + Potassium [cytosol]
   Genes: k141_645_139 or k141_645_140 or k141_85_30 or (k141_299_131 and k141_645_139) or (k141_299_131 and k141_645_140)

309. Iron(II) transport out via antiport (periplasm)
   Fe2+ [cytosol] + H+ [periplasm] + Potassium [periplasm] -> Fe2+ [periplasm] + H+ [cytosol] + Potassium [cytosol]
   Genes: k141_645_139 or k141_645_140 or (k141_299_131 and k141_645_139) or (k141_299_131 and k141_645_140)

310. Iron (II) transport via ABC system (GTP) (periplasm)
   Fe2+ [periplasm] + GTP [cytosol] + H2O [cytosol] -> Fe2+ [cytosol] + GDP [cytosol] + H+ [cytosol] + Phosphate [cytosol]
   Genes: k141_794_98

311. H+/K+ gastric/non-gastric P-ATPase and ABC ATPase (periplasm), EC 3.6.3.10, 3.6.3.12
   ATP [cytosol] + H2O [cytosol] + Potassium [periplasm] -> ADP [cytosol] + H+ [periplasm] + Potassium [cytosol] + Phosphate [cytosol]
   Genes: k141_789_45 and k141_789_46 and k141_789_47

312. Nickel transport out via antiport (periplasm)
   H+ [periplasm] + Potassium [periplasm] + Nickel [cytosol] -> H+ [cytosol] + Potassium [cytosol] + Nickel [periplasm]
   Genes: k141_645_139 or k141_645_140 or k141_85_30 or (k141_299_131 and k141_645_139) or (k141_299_131 and k141_645_140)

313. Zinc transport out via antiport (periplasm)
   H+ [periplasm] + Potassium [periplasm] + Zinc [cytosol] -> H+ [cytosol] + Potassium [cytosol] + Zinc [periplasm]
   Genes: k141_645_139 or k141_645_140 or k141_85_30 or (k141_299_131 and k141_645_139) or (k141_299_131 and k141_645_140)

314. Choline transport via ABC system (periplasm)
   ATP [cytosol] + Choline [periplasm] + H2O [cytosol] -> ADP [cytosol] + Choline [cytosol] + H+ [cytosol] + Phosphate [cytosol]
   Genes: k141_811_16 or (k141_811_16 and k141_811_17)

315. Choline transport via proton antiport (periplasm)
   Choline [cytosol] + H+ [periplasm] -> Choline [periplasm] + H+ [cytosol]
   Genes: k141_645_210

316. Choline transport via proton symport (periplasm)
   Choline [periplasm] + H+ [periplasm] -> Choline [cytosol] + H+ [cytosol]
   Genes: k141_645_264

317. Choline  sodium cotransport
   Choline [periplasm] + Sodium [periplasm] -> Choline [cytosol] + Sodium [cytosol]
   Genes: k141_110_14

318. D-carnitine transport via ABC system (periplasm)
   ATP [cytosol] + D-Carnitine [periplasm] + H2O [cytosol] -> ADP [cytosol] + D-Carnitine [cytosol] + H+ [cytosol] + Phosphate [cytosol]
   Genes: k141_811_15 and k141_811_16 and k141_811_17

319. L-carnitine/D-carnitine antiporter (periplasm)
   D-Carnitine [cytosol] + L-Carnitine [periplasm] -> D-Carnitine [periplasm] + L-Carnitine [cytosol]
   Genes: k141_2_72

320. D-carnitine outward transport (H+ antiport)
   D-Carnitine [periplasm] + H+ [periplasm] -> D-Carnitine [cytosol] + H+ [cytosol]
   Genes: k141_111_18 or k141_645_143

321. L-cysteine export via ABC system (cytoplasm to periplasm), EC 3.6.3.21
   ATP [cytosol] + L-Cysteine [cytosol] + H2O [cytosol] -> ADP [cytosol] + L-Cysteine [periplasm] + H+ [cytosol] + Phosphate [cytosol]
   Genes: k141_1016_100 and k141_1016_101

322. L-cysteine uptake via ABC system (periplasm), EC 3.6.3.21
   ATP [cytosol] + L-Cysteine [periplasm] + H2O [cytosol] -> ADP [cytosol] + L-Cysteine [cytosol] + H+ [cytosol] + Phosphate [cytosol]
   Genes: (k141_1016_94 and k141_794_74) or (k141_1016_94 and k141_794_75)

323. L-cysteine export via facilitated transport
   L-Cysteine [cytosol] -> L-Cysteine [periplasm]
   Genes: k141_1026_22 or k141_789_103

324. D-arabinose transport via ABC system (periplasm)
   D Arabinose [periplasm] + ATP [cytosol] + H2O [cytosol] -> ADP [cytosol] + D Arabinose [cytosol] + H+ [cytosol] + Phosphate [cytosol]
   Genes: (k141_414_21 and k141_414_22) or (k141_414_22 and k141_681_50)

325. D-arabinose transport via proton antiport (periplasm)
   D Arabinose [cytosol] + H+ [periplasm] -> D Arabinose [periplasm] + H+ [cytosol]
   Genes: k141_645_209

326. Formate transport via proton symport (uptake only, periplasm)
   Formate [periplasm] + H+ [periplasm] -> Formate [cytosol] + H+ [cytosol]
   Genes: k141_1016_113

327. Formate transport via diffusion (cytoplasm to periplasm)
   Formate [cytosol] -> Formate [periplasm]
   Genes: k141_1016_113

328. Glycine betaine transport via ABC system (periplasm)
   ATP [cytosol] + Glycine betaine [periplasm] + H2O [cytosol] -> ADP [cytosol] + Glycine betaine [cytosol] + H+ [cytosol] + Phosphate [cytosol]
   Genes: k141_811_16 or k141_811_17 or (k141_811_16 and k141_811_17) or (k141_811_15 and k141_811_16 and k141_811_17)

329. Glycine betaine transport via proton antiport (periplasm)
   Glycine betaine [cytosol] + H+ [periplasm] -> Glycine betaine [periplasm] + H+ [cytosol]
   Genes: k141_645_210

330. Glycine betaine transport via proton symport (periplasm)
   Glycine betaine [periplasm] + H+ [periplasm] -> Glycine betaine [cytosol] + H+ [cytosol]
   Genes: k141_111_18 or k141_645_264

331. Betaine transport  sodium symport
   Glycine betaine [periplasm] + Sodium [periplasm] -> Glycine betaine [cytosol] + Sodium [cytosol]
   Genes: k141_110_14

332. Glycine transport in via proton symport (periplasm)
   Glycine [periplasm] + H+ [periplasm] -> Glycine [cytosol] + H+ [cytosol]
   Genes: k141_613_197 or k141_645_111 or k141_645_264

333. Glycine transport via facillitated diffusion
   Glycine [cytosol] <-> Glycine [periplasm]
   Genes: k141_111_40

334. Glycine transport in via sodium symport (periplasm)
   Glycine [periplasm] + Sodium [periplasm] -> Glycine [cytosol] + Sodium [cytosol]
   Genes: k141_645_124

335. Glutathione export via ABC system (cytoplasm to periplasm)
   ATP [cytosol] + Reduced glutathione [cytosol] + H2O [cytosol] -> ADP [cytosol] + Reduced glutathione [periplasm] + H+ [cytosol] + Phosphate [cytosol]
   Genes: k141_110_129 or (k141_1016_100 and k141_1016_101)

336. Reduced glutathione via ABC system (periplasm)
   ATP [cytosol] + Reduced glutathione [periplasm] + H2O [cytosol] -> ADP [cytosol] + Reduced glutathione [cytosol] + H+ [cytosol] + Phosphate [cytosol]
   Genes: (k141_645_244 and k141_794_124 and k141_794_23 and k141_794_26) or (k141_645_254 and k141_794_124 and k141_794_25 and k141_794_26) or (k141_794_124 and k141_794_23 and k141_794_25 and k141_794_26)

337. Lactose transport via proton aniport (periplasm)
   H+ [periplasm] + Lactose [cytosol] -> H+ [cytosol] + Lactose [periplasm]
   Genes: k141_645_209

338. Lactose transport via proton symport (periplasm)
   H+ [periplasm] + Lactose [periplasm] -> H+ [cytosol] + Lactose [cytosol]
   Genes: k141_681_220

339. L-leucine transport via ABC system (periplasm)
   ATP [cytosol] + H2O [cytosol] + L-Leucine [periplasm] -> ADP [cytosol] + H+ [cytosol] + L-Leucine [cytosol] + Phosphate [cytosol]
   Genes: k141_681_103 or k141_834_73 or (k141_681_103 and k141_834_73) or (k141_794_76 and k141_811_41 and k141_811_43)

340. L-leucine transport out via proton antiport (periplasm)
   H+ [periplasm] + L-Leucine [cytosol] -> H+ [cytosol] + L-Leucine [periplasm]
   Genes: k141_645_364

341. L-leucine reversible transport via proton symport (periplasm)
   H+ [periplasm] + L-Leucine [periplasm] -> H+ [cytosol] + L-Leucine [cytosol]
   Genes: k141_414_47

342. L-lysine transport via ABC system (periplasm), EC 3.6.3.21
   ATP [cytosol] + H2O [cytosol] + L-Lysine [periplasm] -> ADP [cytosol] + H+ [cytosol] + L-Lysine [cytosol] + Phosphate [cytosol]
   Genes: (k141_1016_86 and k141_1016_87) or (k141_1016_87 and k141_811_41) or (k141_794_76 and k141_811_41) or (k141_1016_86 and k141_1016_87 and k141_1016_89) or (k141_1016_86 and k141_1016_87 and k141_1016_88 and k141_1016_89) or (k141_1016_86 and k141_1016_87 and k141_1016_88 and k141_1016_94)

343. L-lysine transport out via proton antiport (cytoplasm to periplasm)
   H+ [periplasm] + L-Lysine [cytosol] -> H+ [cytosol] + L-Lysine [periplasm]
   Genes: k141_1016_91 or k141_299_85 or k141_645_292

344. L-lysine transport in via proton symport (periplasm)
   H+ [periplasm] + L-Lysine [periplasm] -> H+ [cytosol] + L-Lysine [cytosol]
   Genes: k141_681_228

345. Melibiose transport in via symport (periplasm)
   H+ [periplasm] + Melibiose [periplasm] -> H+ [cytosol] + Melibiose [cytosol]
   Genes: k141_681_220

346. Melibiose transport in via antiport (periplasm)
   H+ [periplasm] + Melibiose [cytosol] -> H+ [cytosol] + Melibiose [periplasm]
   Genes: k141_645_209

347. L-methionine transport via ABC system (periplasm)
   ATP [cytosol] + H2O [cytosol] + L-Methionine [periplasm] -> ADP [cytosol] + H+ [cytosol] + L-Methionine [cytosol] + Phosphate [cytosol]
   Genes: (k141_47_169 and k141_47_170) or (k141_47_168 and k141_47_169 and k141_47_170) or (k141_794_76 and k141_811_41 and k141_811_43)

348. L-methionine tranport out via proton antiport (periplasm)
   H+ [periplasm] + L-Methionine [cytosol] -> H+ [cytosol] + L-Methionine [periplasm]
   Genes: k141_645_364

349. Manganese transport in via permease (no H+)
   Manganese [cytosol] -> Manganese [periplasm]
   Genes: k141_645_117

350. Manganese (Mn+2) transport in via proton symport (periplasm)
   H+ [periplasm] + Manganese [periplasm] -> H+ [cytosol] + Manganese [cytosol]
   Genes: k141_681_118 and k141_681_119 and k141_681_121

351. Protoheme transport via ABC system  periplasm to cytosol
   ATP [cytosol] + H2O [cytosol] + Protoheme [periplasm] -> ADP [cytosol] + H+ [cytosol] + Protoheme [cytosol] + Phosphate [cytosol]
   Genes: k141_645_294 and k141_645_295 and k141_645_296

352. Protoheme transport via ABC system (periplasm), EC 3.6.3.41
   ATP [cytosol] + H2O [cytosol] + Protoheme [cytosol] -> ADP [cytosol] + H+ [cytosol] + Protoheme [periplasm] + Phosphate [cytosol]
   Genes: k141_681_50

353. L-phenylalanine reversible transport via proton symport (periplasm)
   H+ [periplasm] + L-Phenylalanine [periplasm] -> H+ [cytosol] + L-Phenylalanine [cytosol]
   Genes: k141_2_153 or k141_645_130

354. L-phenylalanine transport out (periplasm)
   L-Phenylalanine [cytosol] -> L-Phenylalanine [periplasm]
   Genes: k141_2_153

355. Spermidine transport via ABC system (periplasm), EC 3.6.3.31
   ATP [cytosol] + H2O [cytosol] + Spermidine [periplasm] -> ADP [cytosol] + H+ [cytosol] + Phosphate [cytosol] + Spermidine [cytosol]
   Genes: k141_110_92 or k141_111_191 or (k141_110_92 and k141_185_85) or (k141_110_70 and k141_110_92 and k141_2_162) or (k141_2_160 and k141_2_161 and k141_2_162 and k141_2_163)

356. Spermidine transport out via proton antiport (periplasm)
   H+ [periplasm] + Spermidine [cytosol] -> H+ [cytosol] + Spermidine [periplasm]
   Genes: k141_681_31 and k141_681_32

357. L-threonine transport via ABC system (periplasm)
   ATP [cytosol] + H2O [cytosol] + L-Threonine [periplasm] -> ADP [cytosol] + H+ [cytosol] + Phosphate [cytosol] + L-Threonine [cytosol]
   Genes: k141_834_73 or (k141_681_103 and k141_834_73)

358. L-threonine efflux transport via proton antiport (periplasm)
   H+ [periplasm] + L-Threonine [cytosol] -> H+ [cytosol] + L-Threonine [periplasm]
   Genes: k141_1016_42

359. L-threonine reversible transport via proton symport (periplasm)
   H+ [periplasm] + L-Threonine [periplasm] -> H+ [cytosol] + L-Threonine [cytosol]
   Genes: k141_1016_79

360. L-threonine  via sodium symport (periplasm)
   Sodium [periplasm] + L-Threonine [periplasm] -> Sodium [cytosol] + L-Threonine [cytosol]
   Genes: k141_834_21

361. L-tryptophan reversible transport via proton symport (periplasm)
   H+ [periplasm] + L-Tryptophan [periplasm] -> H+ [cytosol] + L-Tryptophan [cytosol]
   Genes: k141_2_153 or k141_645_130 or k141_681_233

362. L-tryptophan transport out (periplasm)
   L-Tryptophan [cytosol] -> L-Tryptophan [periplasm]
   Genes: k141_2_153

363. L-tyrosine reversible transport via proton symport (periplasm)
   H+ [periplasm] + L-Tyrosine [periplasm] -> H+ [cytosol] + L-Tyrosine [cytosol]
   Genes: k141_208_11 or k141_2_153 or k141_645_130

364. L-tyrosine transport out (periplasm)
   L-Tyrosine [cytosol] -> L-Tyrosine [periplasm]
   Genes: k141_2_153